A KEGG organism pathway
Organism: Bacillus spizizenii TU-B-10 (Prokaryotes > Bacteria > Bacilli > Bacillus)
The steps and any description are KEGG's general ones. This genome's genes are matched to them by orthology.

Interactions and regulation (reference wiring, genes placed by orthology)
- Orthophosphate is linked to the complex of GYO_2760 [pstB]/GYO_2761 [pstB] + pstA + pstC + pstS (relation type not given).
- Teichoic acid is linked to the complex of tagH + tagG (relation type not given).
- Alkanesulfonate is linked to the complex of GYO_1169 [ssuB] + GYO_1171 [ssuC] + GYO_1170 [ssuA] (relation type not given).
- Sodium cation is linked to the complex of GYO_0476 [natA] + GYO_0477 [natB] (relation type not given).
- Molybdate is linked to the complex of modB + modA (relation type not given).
- L-Cystine is linked to the complex of GYO_0574 [tcyC] + GYO_0545 [tcyB]/GYO_0575 [tcyB] + GYO_0546 [tcyA]/GYO_0576 [tcyA] (relation type not given).
- Bacitracin is linked to the complex of GYO_3289 [bceA] + GYO_3288 [bceB] (relation type not given).
- L-Arginine/L-Lysine/L-Histidine is linked to the complex of GYO_2643 [artP] + GYO_2642 [artQ] + GYO_2641 [artR] (relation type not given).
- S-Methyl-L-cysteine is linked to the complex of GYO_4356 [yxeO] + GYO_4357 [yxeN] + GYO_4358 [yxeM] (relation type not given).
- Maltose/Maltodextrin is linked to GYO_3555 [msmX]/GYO_4285 [msmX] (relation type not given).
- Betaine/Choline/L-Proline is linked to the complex of GYO_0502 [proV] + GYO_0503 [proW] + GYO_0504 [proX] (relation type not given).
- Betaine/Choline/L-Proline is linked to the complex of GYO_3700 [opuA]/GYO_3706 [opuA] + GYO_3697 [opuBD] group (GYO_3697 [opuBD], GYO_3699 [opuBD], GYO_3703 [opuBD], GYO_3705 [opuBD]) + GYO_3698 [opuC]/GYO_3704 [opuC] (relation type not given).
- Galactose oligosaccharide/Cyclomaltodextrin/Maltodextrin is linked to the complex of GYO_3555 [msmX]/GYO_4285 [msmX] + GYO_3746 [ganQ]/GYO_3793 [ganQ] + GYO_3747 [ganP]/GYO_3794 [ganP] + GYO_3748 [cycB]/GYO_3795 [cycB] (relation type not given).
- Melibiose/Raffinose/Isomaltotriose is linked to the complex of GYO_3555 [msmX]/GYO_4285 [msmX] + GYO_3278 [msmG]/GYO_3558 [msmG] + GYO_3277 [msmF]/GYO_3559 [msmF] + GYO_3276 [msmE]/GYO_3560 [msmE] (relation type not given).
- Mannitol/D-Sorbitol is linked to GYO_3555 [msmX]/GYO_4285 [msmX] (relation type not given).
- D-Methionine is linked to the complex of GYO_3576 [metN] + GYO_3575 [metI] + GYO_1199 [metQ]/GYO_3574 [metQ] (relation type not given).
- Urea is linked to the complex of urtE + urtD + urtC + urtB + GYO_4036 [urtA] (relation type not given).
- Sucrose/Maltose/alpha,alpha-Trehalose is linked to GYO_3555 [msmX]/GYO_4285 [msmX] (relation type not given).
- Aldotetraouronic acid is linked to the complex of GYO_0972 [lplC] + GYO_0971 [lplB] + GYO_0970 [lplA] (relation type not given).
- Oligopeptide is linked to the complex of oppF + oppD + oppC + oppB + oppA (relation type not given).
- Dipeptide is linked to the complex of GYO_1614 [dppD] + GYO_1613 [dppC] + GYO_1612 [dppB1] + GYO_1615 [dppE] (relation type not given).
- Cellobiose is linked to GYO_3555 [msmX]/GYO_4285 [msmX] (relation type not given).
- alpha-1,5-L-Arabinobiose/alpha-1,5-L-Arabinotriose/alpha-1,5-L-Arabinotetraose is linked to the complex of GYO_3555 [msmX]/GYO_4285 [msmX] + GYO_3123 [araQ] + GYO_3124 [araP] + GYO_3125 [araN] (relation type not given).
- Chitobiose is linked to GYO_3555 [msmX]/GYO_4285 [msmX] (relation type not given).
- Fe(III)dicitrate is linked to the complex of GYO_1017 [fecB] + GYO_1016 [fecC] + GYO_1014 [fecE] + GYO_1015 [fecD] (relation type not given).
- D-Glucose/D-Mannose is linked to GYO_3555 [msmX]/GYO_4285 [msmX] (relation type not given).
- Adenosine/Inosine/Uridine is linked to the complex of GYO_3443 [bmpA] + GYO_3446 [nupC] + GYO_3444 [nupA] + GYO_3445 [nupB] (relation type not given).
- Zinc cation is linked to the complex of GYO_0489 [znuC] + GYO_0488 [znuA]/GYO_2918 [znuA] (relation type not given).
- Zinc cation/Manganese/Fe2+ is linked to the complex of GYO_3330 [troB] + GYO_3328 [troD] + mntC + GYO_3331 [troA] (relation type not given).
- AI-2/D-Ribose/D-Xylose is linked to the complex of GYO_3953 [rbsA] + GYO_3954 [rbsC] + GYO_3955 [rbsB] (relation type not given).
- Biotin is linked to GYO_1339 [bioY]/GYO_3495 [bioY] (relation type not given).
- Biotin is linked to the complex of GYO_0173 [ecfT]/GYO_1644 [ecfT] + yveK + GYO_1339 [bioY]/GYO_3495 [bioY] (relation type not given).

Genes
- GYO_1170: SsuA [K15553]
- GYO_1171: putative aliphatic sulfonates transport permease protein SsuC [K15554]
- GYO_1169: SsuB [K15555; EC 7.6.2.14]
- modA (GYO_3649): molybdate ABC transporter, periplasmic molybdate-binding protein [K02020]
- modB (GYO_3650): molybdate ABC transporter, permease protein [K02018]
- GYO_0504: glycine betaine-binding protein [K02002]
- GYO_0503: glycine betaine transport system permease protein opuAB [K02001]
- GYO_0502: glycine betaine transport ATP-binding protein opuAA [K02000; EC 7.6.2.9]
- GYO_3698: choline-binding protein [K05845]
- GYO_3704: glycine betaine/carnitine/choline-binding protein [K05845]
- GYO_3697: choline transport system permease protein opuBD [K05846]
- GYO_3699: choline transport system permease protein opuBB [K05846]
- GYO_3703: glycine betaine/carnitine/choline transport system permease proteinopuCD [K05846]
- GYO_3705: glycine betaine/carnitine/choline transport system permease proteinopuCB [K05846]
- GYO_3700: choline transport ATP-binding protein opuBA [K05847; EC 7.6.2.9]
- GYO_3706: glycine betaine/carnitine/choline transport ATP-binding protein opuCA [K05847; EC 7.6.2.9]
- GYO_3555: putative ABC transporter ATP-binding protein YcjV [K10112; EC 7.5.2.-]
- GYO_4285: multiple sugar-binding transport ATP-binding protein MsmK [K10112; EC 7.5.2.-]
- GYO_3748: YvfK [K15770]
- GYO_3795: YvdG [K15770]
- GYO_3747: YvfL [K15771]
- GYO_3794: YvdH [K15771]
- GYO_3746: YvfM [K15772]
- GYO_3793: YvdI [K15772]
- GYO_3276: multiple sugar-binding protein [K10117]
- GYO_3560: putative ABC transporter extracellular-binding protein yurOprecursor [K10117]
- GYO_3277: sugar transport protein [K10118]
- GYO_3559: ABC sugar transporter, inner membrane subunit [K10118]
- GYO_3278: maltose transport protein [K10119]
- GYO_3558: ABC sugar transporter, inner membrane subunit [K10119]
- GYO_0970: lipoprotein LplA [K17318]
- GYO_0971: protein LplB [K17319]
- GYO_0972: protein LplC [K17320]
- GYO_3125: putative arabinose-binding protein [K17234]
- GYO_3124: L-arabinose transport system permease protein AraP [K17235]
- GYO_3123: L-arabinose transport system permease protein AraQ [K17236]
- GYO_3443: YufN [K07335]
- GYO_3445: sugar ABC transporter [K23535]
- GYO_3446: sugar ABC transporter [K23536]
- GYO_3444: ABC transporter [K23537]
- GYO_3955: D-ribose-binding protein [K10439]
- GYO_3954: ribose transport system permease protein RbsC [K10440]
- GYO_3953: ribose transport ATP-binding protein RbsA [K10441; EC 7.5.2.7]
- GYO_3952: high affinity ribose transport protein RbsD [K06726; EC 5.4.99.62]
- pstS (GYO_2764): PstS [K02040]
- pstC (GYO_2763): phosphate ABC transporter, permease protein PstC [K02037]
- pstA (GYO_2762): phosphate ABC transporter, permease protein PstA [K02038]
- GYO_2760: phosphate ABC transporter, ATP-binding protein [K02036; EC 7.3.2.1]
- GYO_2761: phosphate ABC transporter, ATP-binding protein [K02036; EC 7.3.2.1]
- GYO_0546: YckB [K02424]
- GYO_0576: putative amino-acid ABC transporter extracellular-binding protein yckKprecursor [K02424]
- GYO_0545: YckA [K10009]
- GYO_0575: putative amino-acid ABC transporter permease protein YckJ [K10009]
- GYO_0574: YckI [K10010; EC 7.4.2.1]
- GYO_4358: amino acid ABC transporter, periplasmic amino acid-binding portion [K16961]
- GYO_4357: amino acid ABC transporter, permease protein [K16962]
- GYO_4356: putative amino-acid ABC transporter ATP-binding protein YtmN [K16963]
- GYO_2643: amino acid abc transporter, amino acid-binding protein [K23059]
- GYO_2642: YqiY [K17077]
- GYO_2641: YqiZ [K23060; EC 7.4.2.1]
- GYO_1199: YhcJ [K02073]
- GYO_3574: YusA [K02073]
- GYO_3575: YusB [K02072]
- GYO_3576: YusC [K02071]
- GYO_4036: putative periplasmic binding protein [K11959]
- urtB (GYO_4035): ABC transporter [K11960]
- urtC (GYO_4034): putative membrane protein [K11961]
- urtD (GYO_4033): ABC transporter [K11962]
- urtE (GYO_4032): ABC transporter [K11963]
- oppA (GYO_1447): oligopeptide-binding protein OppA [K15580]
- oppB (GYO_1448): oligopeptide transport system permease protein OppB [K15581]
- oppC (GYO_1449): oligopeptide transport system permease protein OppC [K15582]
- oppD (GYO_1450): oligopeptide transport ATP-binding protein OppD [K15583]
- oppF (GYO_1451): oligopeptide transport ATP-binding protein OppF [K10823]
- GYO_1615: dipeptide-binding protein DppE [K16199]
- GYO_1612: dipeptide transport system permease protein DppB [K16200]
- GYO_1613: dipeptide transport system permease protein DppC [K16201]
- GYO_1614: dipeptide transport ATP-binding protein DppD [K16202]
- GYO_1017: iron(III) dicitrate-binding periplasmic protein [K23181]
- GYO_1015: iron(III) dicitrate transport system permease protein FecD [K23182]
- GYO_1016: ferrichrome transport system permease protein FhuB [K23183]
- GYO_1014: ferrichrome transport ATP-binding protein FhuC [K23184; EC 7.2.2.18]
- GYO_0488: zinc-binding lipoprotein adcA [K09815]
- GYO_2918: zinc-binding lipoprotein AdcA [K09815]
- GYO_0489: zinc uptake system ATP-binding protein zurA [K09817; EC 7.2.2.20]
- GYO_3331: manganese-binding lipoprotein MntA [K11707]
- mntC (GYO_3329): manganese transport system membrane protein MntC [K11708]
- GYO_3328: manganese transport system membrane protein MntD [K11709]
- GYO_3330: manganese transport system ATP-binding protein MntB [K11710; EC 7.2.2.5]
- GYO_1339: conserved hypothetical protein [K03523]
- GYO_3495: transmembranal protein BioY [K03523]
- GYO_0173: cobalt transport family protein [K16785]
- GYO_1644: cobalt transport protein [K16785]
- yveK (GYO_0170): cobalt import ATP-binding protein CbiO 1 [K16786; EC 7.-.-.-]
- tagG (GYO_3925): teichoic acid translocation permease protein TagG [K09692]
- tagH (GYO_3924): teichoic acids export ATP-binding protein TagH [K09693; EC 7.5.2.4]
- GYO_0477: protein NatB [K09696]
- GYO_0476: ATP-binding transport protein NatA [K09697; EC 7.2.2.4]
- GYO_3288: bacitracin export permease protein BceB [K11632]
- GYO_3289: bacitracin export ATP-binding protein BceA [K11631]
- GYO_3690: SpaE [K20491]
- GYO_3689: SpaG [K20492]
- GYO_3691: bacitracin transport ATP-binding protein BcrA [K20490]
- GYO_4422: membrane protein, putative [K16916]
- GYO_4423: ABC transporter, ATP-binding protein [K16917]
- GYO_3865: conserved hypothetical protein [K09811]
- ftsE (GYO_3866): cell division ATP-binding protein FtsE [K09812]
- GYO_3292: YtrF [K16918]
- GYO_3294: YtrC [K16919]
- GYO_3295: YtrC [K16919]
- GYO_3296: YtrB [K16921]
- GYO_3293: YtrE [K16920]
- GYO_1262: YheI [K18889]
- GYO_1768: ABC transporter, ATP-binding protein [K18889]
- GYO_1263: ABC transporter, ATP-binding protein [K18890]
- GYO_1769: ABC transporter, ATP-binding protein [K18890]
- GYO_3818: multidrug resistance ABC transporter ATP-binding and permease protein [K18104; EC 7.6.2.2]
- GYO_1089: multidrug ABC transporter ATP-binding protein [K18887]
- GYO_1090: ABC transporter [K18888]
- GYO_4274: ABC transporter, CydDC cysteine exporter (CydDC-E) family, permease/ATP-binding protein CydC [K16012]
- cydD (GYO_4275): ABC transporter, CydDC cysteine exporter (CydDC-E) family, permease/ATP-binding protein CydD [K16013]
- GYO_0813: nucleotide binding protein ExpZ [K18231]

Compounds on the reference map, across all species
Orthophosphate; L-Glutamate; D-Glucose; Heme; Manganese; Glycine; Zinc cation; L-Alanine; L-Lysine; L-Aspartate; Glutathione; Sulfate; L-Arginine; L-Glutamine; L-Serine; Copper; L-Ornithine; L-Phenylalanine; Urea; Nitrite; Sucrose; sn-Glycerol 3-phosphate; D-Fructose; Oligopeptide; Dipeptide; Choline; Glycerol; Biotin; D-Ribose; L-Leucine; Putrescine; L-Histidine; myo-Inositol; N-Acetyl-D-glucosamine; L-Proline; L-Amino acid; D-Mannose; Cobalt ion; D-Xylose; L-Valine; Cellobiose; L-Threonine; Maltose; Adenosine; Lactose; Nitrate; Taurine; Riboflavin; L-Arabinose; HCO3-; Nickel; Inosine; Uridine; Spermidine; Thiosulfate; Deoxyguanosine; D-Galacturonate; Lipopolysaccharide; Thiamine; Xylitol; Guanosine; Mannitol; L-Isoleucine; 5-Aminolevulinate; Pectate; Cytidine; Carnitine; L-Cystine; Raffinose; Erythritol; Deoxyuridine; Deoxyadenosine; Betaine; D-Sorbitol; D-Methionine; Phospholipid; Deoxycytidine; Choline sulfate; Cyclomaltodextrin; alpha,alpha-Trehalose; Orthophosphoric monoester; Hydroxyproline; Inositol 1-phosphate; 4-Trimethylammoniobutanoate; 4-Amino-5-hydroxymethyl-2-methylpyrimidine; Sodium cation; Cyanate; D-Allose; Phthalate; Xylobiose; Bacitracin; Chitobiose; Nopaline; D-Rhamnose; Xanthosine; Lipoprotein; Maltotriose; Maltodextrin; Oleandomycin; Isomaltotriose; Digalacturonate; 2-Aminoethylphosphonate; Galactose oligosaccharide; Methyl beta-D-galactoside; (E)-4-(Trimethylammonio)but-2-enoate; Octopine; Ciprofloxacin; Melibiose; Deoxyinosine; Vitamin B12; Fe(III)hydroxamate; Fe(III)dicitrate; Fe-enterobactin; Molybdate; Norfloxacin; Capsular polysaccharide; Lipo-oligosaccharide; Teichoic acid; Hemine; Sparfloxacin; Moxifloxacin; Polymyxin B; Colistin sulfate; Fe2+; Fe3+; Alkanesulfonate; Coelichelin; AI-2; Mannopine; Nickel(2+); N-Formyl-4-amino-5-aminomethyl-2-methylpyrimidine; alpha-1,5-L-Arabinobiose; alpha-1,5-L-Arabinotriose; alpha-1,5-L-Arabinotetraose; Aldotetraouronic acid; Tungstate; D-Galactofuranose; S-Methyl-L-cysteine; Maltotetraose

This pathway is ABC transporters - Bacillus spizizenii TU-B-10.
KEGG pathway bst02010
Class: Environmental Information Processing > Membrane transport

The ATP-binding cassette (ABC) transporters form one of the largest known protein families, and are widespread in bacteria, archaea, and eukaryotes. They couple ATP hydrolysis to active transport of a wide variety of substrates such as ions, sugars, lipids, sterols, peptides, proteins, and drugs. The structure of a prokaryotic ABC transporter usually consists of three components; typically two integral membrane proteins each having six transmembrane segments, two peripheral proteins that bind and hydrolyze ATP, and a periplasmic (or lipoprotein) substrate-binding protein. Many of the genes for the three components form operons as in fact observed in many bacterial and archaeal genomes. On the other hand, in a typical eukaryotic ABC transporter, the membrane spanning protein and the ATP-binding protein are fused, forming a multi-domain protein with the membrane-spanning domain (MSD) and the nucleotide-binding domain (NBD).
